reductive glycine pathway of autotrophic CO2 fixation in Enterococcus faecalis
Subsystem of KB1 (AGStecher/OMM12-Resource), a genome-scale metabolic model of Enterococcus faecalis. It holds 8 reactions and 3 genes.

reaction | equation | compartment | EC | gene rule | PMID
Acetate:CoA ligase (AMP-forming) | ATP + CoA + Acetate -> PPi + H+ + AMP + Acetyl-CoA | cytosol | 6.2.1.1 | - | -
pyruvate ferredoxin oxidoreductase | H+ + CO2 + Acetyl-CoA + 2 Reducedferredoxin <-> Pyruvate + CoA + 2 Oxidizedferredoxin | cytosol | 1.2.7.1 | - | -
ATP:acetate phosphotransferase | ATP + Acetate <-> ADP + Acetylphosphate | cytosol | 2.7.2.1 | QQR12497_1 | -
ATP:acetate adenylyltransferase | ATP + Acetate -> PPi + Acetyl adenylate | cytosol | 6.2.1.1 | - | -
acetyl adenylate:CoA acetyltransferase | CoA + Acetyl adenylate -> H+ + AMP + Acetyl-CoA | cytosol | 6.2.1.1 | - | -
Formate:tetrahydrofolate ligase (ADP-forming) | ATP + Formate + Tetrahydrofolate -> Phosphate + ADP + 10-Formyltetrahydrofolate | cytosol | 6.3.4.3 | QQR12335_1 | -
5,10-Methenyltetrahydrofolate 5-hydrolase(decyclizing) | H2O + 5-10-Methenyltetrahydrofolate <-> H+ + 10-Formyltetrahydrofolate | cytosol | 3.5.4.9 | QQR11686_1 | -
5,10-methylenetetrahydrofolate:NADP+ oxidoreductase | NADP + 5-10-Methylenetetrahydrofolate <-> NADPH + 5-10-Methenyltetrahydrofolate | cytosol | 1.5.1.5 | QQR11686_1 | -

Genes: QQR12497_1, QQR12335_1, QQR11686_1